One subsystem of Lactobacillus salivarius strain CICC 23174 (Tjmoutinho/Lactobacillus), a genome-scale metabolic model of Ligilactobacillus salivarius: 3 reactions and 3 genes.
The model file names no subsystems; reactions are grouped by the subsystem or pathway that their identifiers have in BiGG, VMH, KEGG or MetaCyc, so a group may be only a fragment of its pathway.

1. Acylamide aminohydrolase, EC 3.5.1.4
   H2O + Benzamide → NH3 + Benzoate  (cytosol)
   Genes: 1624__SBML_DOT'SBML_DOT__peg_._1713

2. 4-Nitrophenyl phosphate phosphohydrolase, EC 3.1.3.1, 3.1.3.2, 3.1.3.41
   H2O + 4-Nitrophenyl phosphate → Phosphate + PNP  (cytosol)
   Genes: 1624__SBML_DOT'SBML_DOT__peg_._829

3. 4-hydroxybenzoate carboxy-lyase (phenol-forming), EC 4.1.1.61
   H+ + 4-Hydroxybenzoate ⇌ CO2 + Phenol  (cytosol)
   Genes: 1624__SBML_DOT'SBML_DOT__peg_._147

Genes: 1624__SBML_DOT'SBML_DOT__peg_._1713, 1624__SBML_DOT'SBML_DOT__peg_._829, 1624__SBML_DOT'SBML_DOT__peg_._147

Subsystem: Aminobenzoate degradation